Histidine metabolism in [Eubacterium] ramulus (metagenomic species pangenome msp_0299)
Subsystem of Gut microbiome atlas model msp_0299, a genome-scale metabolic model of [Eubacterium] ramulus (metagenomic species pangenome msp_0299). It holds 9 reactions.
The model file names no subsystems; reactions are grouped by the subsystem or pathway that their identifiers have in BiGG, VMH, KEGG or MetaCyc, so a group may be only a fragment of its pathway.

1. 1-(5-Phospho-D-ribosyl)-ATP:pyrophosphate phosphoribosyl-transferase (rxn00789), EC 2.4.2.17
   ATP + PRPP -> PPi + Phosphoribosyl-ATP  (cytosol)

2. Phosphoribosyl-ATP pyrophosphohydrolase (rxn02834), EC 3.6.1.31
   H2O + Phosphoribosyl-ATP -> PPi + Phosphoribosyl-AMP  (cytosol)

3. 1-(5-phospho-D-ribosyl)-AMP 1,6-hydrolase (rxn02835), EC 3.5.4.19
   H2O + Phosphoribosyl-AMP <-> phosphoribosylformiminoaicar-phosphate  (cytosol)

4. N-(5'-Phospho-D-ribosylformimino)-5-amino-1- (rxn03175), EC 5.3.1.16
   phosphoribosylformiminoaicar-phosphate <-> phosphoribulosylformimino-AICAR-phosphate  (cytosol)

5. Imidazole-glycerol-3-phosphate synthase (rxn03135), EC 2.4.2.-, 4.1.3.-, 4.3.2.10
   L-Glutamine + phosphoribulosylformimino-AICAR-phosphate -> L-Glutamate + H+ + D-erythro-imidazol-glycerol-phosphate + AICAR  (cytosol)

6. 5-Amino-2-oxopentanoate:2-oxoglutarate aminotransferase (rxn02320), EC 2.6.1.9
   2-Oxoglutarate + L-histidinol-phosphate <-> L-Glutamate + imidazole acetol-phosphate  (cytosol)

7. D-erythro-1-(Imidazol-4-yl)glycerol 3-phosphate hydro-lyase (rxn02473), EC 4.2.1.19
   D-erythro-imidazol-glycerol-phosphate -> H2O + imidazole acetol-phosphate  (cytosol)

8. 4-imidazolone-5-propanoate amidohydrolase (rxn01642), EC 3.5.2.7
   H2O + 4-Imidazolone-5-propanoate -> N-Formimino-L-glutamate  (cytosol)

9. L-Histidinol-phosphate phosphohydrolase (rxn02160), EC 3.1.3.15
   H2O + L-histidinol-phosphate -> Phosphate + H+ + L-Histidinol  (cytosol)